Model Exported from COBRA Toolbox (emilpaulitz/PCM): Strigol biosynthesis
Organism: an organism or community that the file does not name
14 reactions and 4 genes.

1. R08990, EC 1.14.13.-
   O2, oxygen + 2 5-Deoxystrigol + 18.1103 prot_Q7XA78 → 2 Strigol  (chloroplast)
   Genes: At1g03055
   KEGG R08990; MetaNetX MNXR112476
   Note: Modified to account for stoichiometry; Mechanism unknown

2. (reversible), EC 1.14.13.-
   2 Strigol + 17.2031 prot_Q7XA78 → O2, oxygen + 2 5-Deoxystrigol  (chloroplast)
   Genes: At1g03055
   KEGG R08990; MetaNetX MNXR112476
   Note: Modified to account for stoichiometry; Mechanism unknown

3. 9-cis-beta-carotene:O2 oxidoreductase (9',10'-cleaving), EC 1.13.11.68
   O2, oxygen + 9-cis-beta-Carotene + 3.75721 prot_Q7XJM2 → beta-Ionone + 9-cis-10'-Apo-beta-carotenal  (chloroplast)
   Genes: At2g44990
   Rhea 34399, 34400; KEGG R10557; MetaNetX MNXR113887

4. 9-cis-beta-carotene:O2 oxidoreductase (9',10'-cleaving) (reversible), EC 1.13.11.68
   beta-Ionone + 9-cis-10'-Apo-beta-carotenal + 2.85794 prot_Q7XJM2 → O2, oxygen + 9-cis-beta-Carotene  (chloroplast)
   Genes: At2g44990
   Rhea 34399, 34400; KEGG R10557; MetaNetX MNXR113887

5. 9-cis-10'-apo-beta-carotenal:O2 oxidoreductase (14,15-cleaving, carlactone-forming), EC 1.13.11.69
   2 O2, oxygen + 9-cis-10'-Apo-beta-carotenal + 1.38154 prot_Q8VY26 → Carlactone + (2E,4E,6E)-7-Hydroxy-4-methylhepta-2,4,6-trienal  (chloroplast)
   Genes: At4g32810
   Rhea 34403, 34404; KEGG R10558; MetaNetX MNXR196378

6. 9-cis-10'-apo-beta-carotenal:O2 oxidoreductase (14,15-cleaving, carlactone-forming) (reversible), EC 1.13.11.69
   Carlactone + (2E,4E,6E)-7-Hydroxy-4-methylhepta-2,4,6-trienal + 2.99764 prot_Q8VY26 → 2 O2, oxygen + 9-cis-10'-Apo-beta-carotenal  (chloroplast)
   Genes: At4g32810
   Rhea 34403, 34404; KEGG R10558; MetaNetX MNXR196378

7. R13560, EC 1.14.-.-
   3 O2, oxygen + 2 Carlactone + 77.3159 prot_B9DFU2 → 2 H2O, water + 2 (11R)-Carlactonoic acid  (chloroplast)
   Genes: At2g26170
   KEGG R13560
   Note: Modified to account for stoichiometry; Mechanism unknown

8. (reversible), EC 1.14.-.-
   2 H2O, water + 2 (11R)-Carlactonoic acid + 74.5908 prot_B9DFU2 → 3 O2, oxygen + 2 Carlactone  (chloroplast)
   Genes: At2g26170
   KEGG R13560
   Note: Modified to account for stoichiometry; Mechanism unknown

9. R13563, EC 5.2.1.14
   O2, oxygen + 2 (11R)-Carlactonoic acid + 27.0913 prot_Q7XA78 → 2 H2O, water + 2 5-Deoxystrigol  (chloroplast)
   Genes: At1g03055
   KEGG R13563
   Note: Modified to account for stoichiometry; Mechanism unknown

10. (reversible), EC 5.2.1.14
   2 H2O, water + 2 5-Deoxystrigol + 18.1103 prot_Q7XA78 → O2, oxygen + 2 (11R)-Carlactonoic acid  (chloroplast)
   Genes: At1g03055
   KEGG R13563
   Note: Modified to account for stoichiometry; Mechanism unknown

11. beta-carotene 9-cis-all-trans isomerase (reversible), EC 5.2.1.14
   9-cis-beta-Carotene + 136.574 prot_Q7XA78 → beta-Carotene  (chloroplast)
   Genes: At1g03055
   Rhea 34455, 34456; KEGG R10282; MetaNetX MNXR113639

12. beta-carotene 9-cis-all-trans isomerase, EC 5.2.1.14
   beta-Carotene + 136.574 prot_Q7XA78 → 9-cis-beta-Carotene  (chloroplast)
   Genes: At1g03055
   Rhea 34455, 34456; KEGG R10282; MetaNetX MNXR113639

13. Strigol transporter
   Strigol [chloroplast] → Strigol [cytosol]

Boundary reactions, chloroplast, leaves the system: (2E,4E,6E)-7-Hydroxy-4-methylhepta-2,4,6-trienal.